ST32122_grampos_2022gapclosed (jeremymchacon/comets_protocols): Valine, leucine, and isoleucine metabolism
Organism: an organism or community that the file does not name
20 reactions and 31 genes.
The model file names no subsystems; reactions are grouped by the subsystem or pathway that their identifiers have in BiGG, VMH, KEGG or MetaCyc, so a group may be only a fragment of its pathway.

1. 3-hydroxyisobutyryl-CoA hydrolase, EC 3.1.2.4
   H2O + (S)-3-Hydroxyisobutyryl-CoA -> Coenzyme A + H+ + 3-Hydroxy-2-methylpropanoate  (cytosol)
   Genes: G_ST2767714137 or ST2767721455

2. 3-hydroxyisobutyrate dehydrogenase, EC 1.1.1.35
   Nicotinamide adenine dinucleotide + 3-Hydroxy-2-methylpropanoate -> H+ + Nicotinamide adenine dinucleotide - reduced + (S)-Methylmalonate semialdehyde  (cytosol)
   Genes: G_ST2767712671 or ST2767721734

3. Acetolactate synthase, EC 2.2.1.6
   H+ + 2 Pyruvate -> (S)-2-Acetolactate + CO2  (cytosol)
   Genes: G_ST2767715812 or ST2767718750 or ST2767721426 or ST2767721852 or (G_ST2767714554 and ST2767715812) or (G_ST2767715812 and ST2767715813)

4. Ketol-acid reductoisomerase (2,3-dihydroxy-3-methylbutanoate), EC 1.1.1.86
   (R)-2,3-Dihydroxy-3-methylbutanoate + Nicotinamide adenine dinucleotide phosphate <-> (S)-2-Acetolactate + H+ + Nicotinamide adenine dinucleotide phosphate - reduced  (cytosol)
   Genes: ST2767715811

5. Acyl CoA dehydrogenase  isobutyryl CoA, EC 1.3.99.2
   O2 + 2 Isobutyryl-CoA -> 2 H2O + 2 2-Methylprop-2-enoyl-CoA  (cytosol)
   Genes: G_ST2767718735 or ST2767721530

6. Dihydroxy-acid dehydratase (2,3-dihydroxy-3-methylbutanoate), EC 4.2.1.9
   (R)-2,3-Dihydroxy-3-methylbutanoate -> 3-Methyl-2-oxobutanoate + H2O  (cytosol)
   Genes: G_ST2767716940 or ST2767719869

7. 2-isopropylmalate synthase, EC 2.3.3.13
   3-Methyl-2-oxobutanoate + Acetyl-CoA + H2O -> 3-Carboxy-3-hydroxy-4-methylpentanoate + Coenzyme A + H+  (cytosol)
   Genes: G_ST2767715783 or ST2767715870 or ST2767719070

8. 2-isopropylmalate hydratase, EC 4.2.1.33
   2-Isopropylmaleate + H2O <-> 3-Carboxy-3-hydroxy-4-methylpentanoate  (cytosol)
   Genes: G_ST2767715738 and ST2767715739

9. Valine dehydrogenase, EC 1.4.1.23, 1.4.1.9
   H2O + Nicotinamide adenine dinucleotide + L-Valine <-> 3-Methyl-2-oxobutanoate + H+ + Nicotinamide adenine dinucleotide - reduced + Ammonium  (cytosol)
   Genes: ST2767717744

10. Valine transaminase, EC 2.6.1.6
   2-Oxoglutarate + L-Valine <-> 3-Methyl-2-oxobutanoate + L-Glutamate  (cytosol)
   Genes: G_ST2767715793 or ST2767720426

11. Isoleucine transaminase, EC 2.6.1.42
   2-Oxoglutarate + L-Isoleucine <-> (S)-3-Methyl-2-oxopentanoate + L-Glutamate  (cytosol)
   Genes: G_ST2767715793 or ST2767720426

12. Leucine transaminase, EC 2.6.1.67
   2-Oxoglutarate + L-Leucine <-> 4-Methyl-2-oxopentanoate + L-Glutamate  (cytosol)
   Genes: G_ST2767715793 or ST2767720426

13. L leucine dehydrogenase, EC 1.4.1.9
   H2O + L-Leucine + Nicotinamide adenine dinucleotide <-> 4-Methyl-2-oxopentanoate + H+ + Nicotinamide adenine dinucleotide - reduced + Ammonium  (cytosol)
   Genes: ST2767717744

14. 3-isopropylmalate dehydrogenase, EC 1.1.1.85
   3-Carboxy-2-hydroxy-4-methylpentanoate + Nicotinamide adenine dinucleotide -> 3-Carboxy-4-methyl-2-oxopentanoate + H+ + Nicotinamide adenine dinucleotide - reduced  (cytosol)
   Genes: ST2767715794

15. 2-Oxo-4-methyl-3-carboxypentanoate decarboxylation, EC 1.1.1.85
   3-Carboxy-4-methyl-2-oxopentanoate + H+ -> 4-Methyl-2-oxopentanoate + CO2  (cytosol)
   Genes: none (spontaneous)

16. 3-isopropylmalate dehydratase, EC 4.2.1.33
   3-Carboxy-2-hydroxy-4-methylpentanoate <-> 2-Isopropylmaleate + H2O  (cytosol)
   Genes: G_ST2767715738 and ST2767715739

17. L-threonine deaminase, EC 4.3.1.19
   L-Threonine -> 2-Oxobutanoate + Ammonium  (cytosol)
   Genes: G_ST2767712893 or ST2767712915 or ST2767715150 or ST2767716355

18. 2-aceto-2-hydroxybutanoate synthase, EC 2.2.1.6
   2-Oxobutanoate + H+ + Pyruvate -> (S)-2-Aceto-2-hydroxybutanoate + CO2  (cytosol)
   Genes: G_ST2767718750 or ST2767721426 or ST2767721852

19. Ketol-acid reductoisomerase (2-Acetolactate), EC 1.1.1.86
   (S)-2-Aceto-2-hydroxybutanoate + H+ + Nicotinamide adenine dinucleotide phosphate - reduced <-> (R)-2,3-Dihydroxy-3-methylpentanoate + Nicotinamide adenine dinucleotide phosphate  (cytosol)
   Genes: G_ST2767714952 or ST2767715811

20. Dihydroxy-acid dehydratase (2,3-dihydroxy-3-methylpentanoate), EC 4.2.1.9
   (R)-2,3-Dihydroxy-3-methylpentanoate -> (S)-3-Methyl-2-oxopentanoate + H2O  (cytosol)
   Genes: G_ST2767716940 or ST2767719869

Genes: G_ST2767714137, ST2767721455, G_ST2767718750, ST2767721426, ST2767721852, G_ST2767715812, ST2767718750, G_ST2767714554, ST2767715812, ST2767715813, G_ST2767718735, ST2767721530, G_ST2767716940, ST2767719869, G_ST2767712671, ST2767721734, G_ST2767715793, ST2767720426, ST2767715794, G_ST2767715738, ST2767715739, G_ST2767715783, ST2767715870, ST2767719070, ST2767715811, G_ST2767714952, ST2767717744, G_ST2767712893, ST2767712915, ST2767715150, ST2767716355